Terpenoid backbone biosynthesis in Lactobacillus helveticus (strain H10)
Subsystem of Path2Models BMID000000142342, a genome-scale metabolic model of Lactobacillus helveticus (strain H10). It holds 13 reactions and 10 genes.
The model assigns no subsystems; reactions are grouped by the KEGG pathway of their KEGG reaction, so a group may be only a fragment of its pathway. Arrows are two-way because the pipeline did not curate directions.

1. acetyl-CoA:acetoacetyl-CoA C-acetyltransferase (thioester-hydrolysing, carboxymethyl-forming) (MNXR2982_i), EC 2.3.3.10, 4.1.3.5
   H(+) + CoA + (3S)-3-hydroxy-3-methylglutaryl-CoA(5-) ⇌ acetoacetyl-CoA(4-) + H2O + acetyl-CoA(4-)  (intracellular)
   Genes: LBHH_1489

2. Acetyl-CoA:acetyl-CoA C-acetyltransferase (MNXR341_i), EC 2.3.1.16, 2.3.1.9
   CoA + acetoacetyl-CoA(4-) ⇌ 2 acetyl-CoA(4-)  (intracellular)
   Genes: LBHH_1491

3. 1-Deoxy-D-xylulose-5-phosphate pyruvate-lyase (carboxylating) (MNXR1819_i), EC 2.2.1.7
   H(+) + pyruvate + D-glyceraldehyde 3-phosphate ⇌ CO(2) + 1-deoxy-D-xylulose 5-phosphate(2-)  (intracellular)
   Genes: LBHH_0337

4. ATP:(R)-5-diphosphomevalonate carboxy-lyase (adding ATP; isopentenyl-diphosphate-forming) (MNXR55296_i), EC 4.1.1.33
   H(+) + CO(2) + ADP + Isopentenyl diphosphate + phosphate ⇌ ATP + (R)-Mevalonate-5-diphosphate  (intracellular)
   Genes: LBHH_0883

5. ATP:(R)-5-phosphomevalonate phosphotransferase (MNXR55839_i), EC 2.7.4.2
   (R)-Mevalonate-5-diphosphate + ADP ⇌ H(+) + ATP + (R)-5-phosphonatomevalonate(3-)  (intracellular)
   Genes: LBHH_0882

6. ATP:(R)-mevalonate 5-phosphotransferase (MNXR3507_i), EC 2.7.1.36
   H(+) + (R)-5-phosphonatomevalonate(3-) + ADP ⇌ ATP + (R)-mevalonate  (intracellular)
   Genes: LBHH_0884

7. (R)-Mevalonate:NAD+ oxidoreductase (CoA-acetylating) (MNXR14942_i), EC 1.1.1.88
   2 H(+) + 2 NADH(2-) + (3S)-3-hydroxy-3-methylglutaryl-CoA(5-) ⇌ CoA + (R)-mevalonate + 2 NAD(+)  (intracellular)
   Genes: LBHH_1490

8. (R)-Mevalonate:NADP+ oxidoreductase (CoA acylating) (MNXR2981_i), EC 1.1.1.34
   2 H(+) + (3S)-3-hydroxy-3-methylglutaryl-CoA(5-) + 2 NADPH ⇌ CoA + (R)-mevalonate + 2 NADP(+)  (intracellular)
   Genes: LBHH_1490

9. Isopentenyl-diphosphate delta3-delta2-isomerase (MNXR55657_i), EC 5.3.3.2
   Dimethylallyl diphosphate ⇌ Isopentenyl diphosphate  (intracellular)
   Genes: LBHH_0881

10. GPPSYN-RXN (MNXR55238_i), EC 2.5.1.1, 2.5.1.10, 2.5.1.29
   Dimethylallyl diphosphate + Isopentenyl diphosphate ⇌ Geranyl diphosphate + diphosphate(3-)  (intracellular)
   Genes: LBHH_0753

11. Geranyl-diphosphate:isopentenyl-diphosphate geranyltrans-transferase (MNXR55607_i), EC 2.5.1.1, 2.5.1.10, 2.5.1.29
   Geranyl diphosphate + Isopentenyl diphosphate ⇌ diphosphate(3-) + Farnesyl diphosphate  (intracellular)
   Genes: LBHH_0753

12. trans,trans-Farnesyl-diphosphate:isopentenyl-diphosphate farnesyltranstransferase (MNXR55435_i), EC 2.5.1.29
   Farnesyl diphosphate + Isopentenyl diphosphate ⇌ diphosphate(3-) + Geranylgeranyl diphosphate  (intracellular)
   Genes: LBHH_0753

13. (2E,6E)-farnesyl-diphosphate:isopentenyl-diphosphate farnesyltranstransferase (adding 4 isopentenyl units) (MNXR57009_i), EC 2.5.1.30
   Farnesyl diphosphate + 4 Isopentenyl diphosphate ⇌ 4 diphosphate(3-) + all-trans-Heptaprenyl diphosphate  (intracellular)
   Genes: LBHH_0432